# De Novo Triacylglycerol Biosynthesis TG(i-22:0/i-14:0/12:0) (SMP0042160, PW043064)

Organism: Homo sapiens
Category: Metabolic

## Reactions
1. NADH + Dihydroxyacetone phosphate + Hydrogen Ion => NAD + Glycerol 3-phosphate; catalyst: Glycerol-3-phosphate dehydrogenase [NAD(+)], cytoplasmic (GPD1)
2. Isodocosanoyl-CoA + Glycerol 3-phosphate => Coenzyme A + LPA(i-22:0/0:0); catalyst: Glycerol-3-phosphate acyltransferase 1, mitochondrial (GPAM)
3. LPA(i-22:0/0:0) + Isotetradecanoyl-CoA => Coenzyme A + PA(i-22:0/i-14:0); catalyst: 1-acyl-sn-glycerol-3-phosphate acyltransferase alpha (AGPAT1)
4. Water + PA(i-22:0/i-14:0) => DG(i-22:0/i-14:0/0:0) + Phosphate; catalyst: Phosphatidate phosphatase LPIN1 (LPIN1)
5. DG(i-22:0/i-14:0/0:0) + Lauroyl-CoA => Coenzyme A + TG(i-22:0/i-14:0/12:0); catalyst: Diacylglycerol O-acyltransferase 1 (DGAT1)

## Linked pathways
Glycolysis via Dihydroxyacetone phosphate

## Proteins
Glycerol-3-phosphate acyltransferase 1, mitochondrial (GPAM, Q9HCL2); Glycerol-3-phosphate dehydrogenase [NAD(+)], cytoplasmic (GPD1, P21695); 1-acyl-sn-glycerol-3-phosphate acyltransferase alpha (AGPAT1, Q99943); Diacylglycerol O-acyltransferase 1 (DGAT1, O75907); Phosphatidate phosphatase LPIN1 (LPIN1, Q14693)

## Metabolites
Coenzyme A; DG(i-22:0/i-14:0/0:0); Dihydroxyacetone phosphate; Glycerol 3-phosphate; Hydrogen Ion; Isodocosanoyl-CoA; Isotetradecanoyl-CoA; LPA(i-22:0/0:0); Lauroyl-CoA; NAD; NADH; PA(i-22:0/i-14:0); Phosphate; TG(i-22:0/i-14:0/12:0); Water

## Description
A triglyceride (TG, triacylglycerol, TAG, or triacylglyceride) is an ester derived from glycerol and three fatty acids. Triglycerides are the main constituents of body fat in humans and other animals, as well as vegetable fat. They are also present in the blood to enable the bidirectional transference of adipose fat and blood glucose from the liver, and are a major component of human skin oils. (Wikipedia) De novo biosynthesis of triglycerides is also known as the phosphatidic acid pathway, and it is mainly associated with the liver and adipose tissue. All membrane-localized enzymes are coloured dark green in the image. First, dihydroxyacetone phosphate (or glycerone phosphate) from glycolysis is used by the cytosolic enzyme glycerol-3-phosphate dehydrogenase [NAD(+)] to synthesize sn-glycerol 3-phosphate. Second, the mitochondrial outer membrane enzyme glycerol-3-phosphate acyltransferase esterifies an acyl-group to the sn-1 position of sn-glycerol 3-phosphate to form 1-acyl-sn-glycerol 3-phosphate (lysophosphatidic acid or LPA). The next three steps are localized to the endoplasmic reticulum membrane. The enzyme 1-acyl-sn-glycerol-3-phosphate acyltransferase converts LPA into phosphatidic acid (1,2-diacyl-sn-glycerol 3-phosphate) by esterifying an acyl-group to the sn-2 position of the glycerol backbone. Next, magnesium-dependent phosphatidate phosphatase catalyzes the conversion of phosphatidic acid into diacylglycerol. Last, the enzyme diacylglycerol O-acyltransferase synthesizes triacylglycerol from diacylglycerol and a fatty acyl-CoA.

## References
PMID 18238778, PMID 21873652, PMID 16214399, PMID 8944226, PMID 24549054, PMID 7772607, PMID 14702039, PMID 17974005